Pyruvate metabolism in Bifidobacterium bifidum NCIMB 41171
Subsystem of Bifidobacterium bifidum NCIMB 41171 (cgj-tang/MAMBO_MCMC_run), a genome-scale metabolic model of Bifidobacterium bifidum NCIMB 41171. It holds 10 reactions and 11 genes.
The model file names no subsystems; reactions are grouped by the subsystem or pathway that their identifiers have in BiGG, VMH, KEGG or MetaCyc, so a group may be only a fragment of its pathway.

1. aldehyde dehydrogenase (aminoacetaldehyde, nad[c]) (AACGLYDH), EC 1.2.1.3
   Aminoacetaldehyde + H2O + NAD+ <=> Glycine + 2 H+ + NADH  (cytosol)
   Genes: 0000000.0.peg.1695 [g11]

2. acetate kinase (ACKr), EC 2.7.2.1
   acetate + ATP <=> Acetyl phosphate + ADP  (cytosol)
   Genes: 0000000.0.peg.204 [g25]

3. phosphotransacetylase (PTAr), EC 2.3.1.8
   Acetyl-CoA + phosphate <=> Acetyl phosphate + CoA  (cytosol)
   Genes: 0000000.0.peg.205 [g358]

4. 2-Oxogluterate synthase (AKGS), EC 1.2.4.2, 1.8.1.4, 2.3.1.61
   CO2 + NADH + Succinyl-CoA => 2-Oxoglutarate + CoA + NAD+  (cytosol)
   Genes: 398513.5.peg.127 [g63]

5. alcohol dehydrogenase (ethanol) (ALCD2x), EC 1.1.1.1
   ethanol + NAD+ <=> acetaldehyde + H+ + NADH  (cytosol)
   Genes: 0000000.0.peg.1508 [g15]

6. acetaldehyde dehydrogenase (acetylating) (ACALD), EC 1.2.1.10
   acetaldehyde + CoA + NAD+ <=> Acetyl-CoA + H+ + NADH  (cytosol)
   Genes: 0000000.0.peg.1508 [g15]

7. Acetyl-CoA:carbon-dioxide ligase (ADP-forming) (ACCOACL), EC 6.4.1.2
   Acetyl-CoA + Carboxybiotin-carboxyl-carrier protein => Holocarboxylase (biotin covalent bound to Lys residue of apoC) + Malonyl-CoA  (cytosol)
   Genes: 0000000.0.peg.1437 [g16]

8. L-Lactate dehydrogenase, reversible (L_LACDr), EC 1.1.2.3
   2 Ferricytochrome c + (S)-lactate <=> 2 Ferrocytochrome C + 2 H+ + pyruvate  (cytosol)
   Genes: 0000000.0.peg.1201 [g273] or 0000000.0.peg.457 [g274]

9. pyruvate formate lyase (PFL), EC 2.3.1.54
   CoA + pyruvate => Acetyl-CoA + Formate  (cytosol)
   Genes: 0000000.0.peg.659 [g319] and 0000000.0.peg.660 [g307]

10. phosphoenolpyruvate carboxylase, reversible (PPCr), EC 4.1.1.31
   H+ + Oxaloacetate + phosphate <=> CO2 + H2O + Phosphoenolpyruvate  (cytosol)
   Genes: 0000000.0.peg.1784 [g342]